Pyruvate metabolism in Bacillus velezensis UCMB5036
Subsystem of AGORA2 Bacillus velezensis UCMB5036, a genome-scale metabolic model of Bacillus velezensis UCMB5036, version 2.01. It holds 16 reactions and 22 genes.

1. aldehyde dehydrogenase (aminoacetaldehyde, nad[c]) (AACGLYDH), EC 1.2.1.3
   Aminoacetaldehyde + Water + Nicotinamide adenine dinucleotide ⇌ Glycine + 2 proton + Nicotinamide adenine dinucleotide - reduced  (cytosol)
   Genes: Bacillus_velezensis_UCMB5036__.RAST.CDS.703 or Bacillus_velezensis_UCMB5036__.RAST.CDS.3785 or Bacillus_velezensis_UCMB5036__.RAST.CDS.2742 or Bacillus_velezensis_UCMB5036__.RAST.CDS.1938

2. acetaldehyde dehydrogenase (acetylating) (ACALD), EC 1.2.1.10
   Acetaldehyde + Coenzyme A + Nicotinamide adenine dinucleotide ⇌ Acetyl-CoA + proton + Nicotinamide adenine dinucleotide - reduced  (cytosol)

3. Acetyl-CoA:carbon-dioxide ligase (ADP-forming) (ACCOACL), EC 6.4.1.2
   Acetyl-CoA + Carboxybiotin-carboxyl-carrier protein → Holocarboxylase (biotin covalent bound to Lys residue of apoC) + Malonyl-CoA  (cytosol)
   Genes: (Bacillus_velezensis_UCMB5036__.RAST.CDS.2704 or Bacillus_velezensis_UCMB5036__.RAST.CDS.2262) and (Bacillus_velezensis_UCMB5036__.RAST.CDS.2262 or Bacillus_velezensis_UCMB5036__.RAST.CDS.2705)

4. phosphotransacetylase (PTAr), EC 2.3.1.8
   Acetyl-CoA + hydrogenphosphate ⇌ Acetyl phosphate + Coenzyme A  (cytosol)
   Genes: Bacillus_velezensis_UCMB5036__.RAST.CDS.3579

5. acetate kinase (ACKr), EC 2.7.2.1
   Acetate + ATP ⇌ Acetyl phosphate + ADP  (cytosol)
   Genes: Bacillus_velezensis_UCMB5036__.RAST.CDS.2721

6. acylphosphatase (2) (ACYP_2), EC 3.6.1.7
   Acetyl phosphate + Water → Acetate + proton + hydrogenphosphate  (cytosol)
   Genes: Bacillus_velezensis_UCMB5036__.RAST.CDS.726

7. 2-Oxogluterate synthase (AKGS), EC 1.2.4.2, 1.8.1.4, 2.3.1.61
   Carbon dioxide + Nicotinamide adenine dinucleotide - reduced + Succinyl-CoA → 2-Oxoglutarate + Coenzyme A + Nicotinamide adenine dinucleotide  (cytosol)
   Genes: Bacillus_velezensis_UCMB5036__.RAST.CDS.1945 or Bacillus_velezensis_UCMB5036__.RAST.CDS.1944

8. alcohol dehydrogenase (glycerol) (ALCD19), EC 1.1.1.1
   D-Glyceraldehyde + proton + Nicotinamide adenine dinucleotide - reduced ⇌ Glycerol + Nicotinamide adenine dinucleotide  (cytosol)
   Genes: Bacillus_velezensis_UCMB5036__.RAST.CDS.525 or Bacillus_velezensis_UCMB5036__.RAST.CDS.1767 or Bacillus_velezensis_UCMB5036__.RAST.CDS.1888

9. alcohol dehydrogenase (butanol) (ALCD4), EC 1.1.1.-
   butanol + Nicotinamide adenine dinucleotide ⇌ Butanal + proton + Nicotinamide adenine dinucleotide - reduced  (cytosol)
   Genes: unknown gene and (Bacillus_velezensis_UCMB5036__.RAST.CDS.2900 or Bacillus_velezensis_UCMB5036__.RAST.CDS.2901)

10. L-Lactate dehydrogenase, irreversible (L_LACD)
   2 Ferricytochrome c + L-lactate → 2 Ferrocytochrome C + 2 proton + Pyruvate  (cytosol)
   Genes: Bacillus_velezensis_UCMB5036__.RAST.CDS.297

11. pyruvate oxidase (POX), EC 1.2.2.2
   Water + Pyruvate + Ubiquinone-8 → Acetate + Carbon dioxide + Ubiquinol-8  (cytosol)
   Genes: Bacillus_velezensis_UCMB5036__.RAST.CDS.432

12. L-Lactate dehydrogenase (ubiquinone) (L_LACD2), EC 1.1.2.3
   L-lactate + Ubiquinone-8 → Pyruvate + Ubiquinol-8  (cytosol)
   Genes: Bacillus_velezensis_UCMB5036__.RAST.CDS.297

13. L-Lactate dehydrogenase (menaquinone) (L_LACD3), EC 1.1.2.3
   L-lactate + Menaquinone 8 → Menaquinol 8 + Pyruvate  (cytosol)
   Genes: Bacillus_velezensis_UCMB5036__.RAST.CDS.297

14. Malic Enzyme (NADP) (ME2), EC 1.1.1.40
   L-malate + Nicotinamide adenine dinucleotide phosphate → Carbon dioxide + Nicotinamide adenine dinucleotide phosphate - reduced + Pyruvate  (cytosol)
   Genes: Bacillus_velezensis_UCMB5036__.RAST.CDS.2707

15. Methylglyoxal Synthase (MGSA), EC 4.2.3.3
   Dihydroxyacetone phosphate → methylglyoxal + hydrogenphosphate  (cytosol)
   Genes: Bacillus_velezensis_UCMB5036__.RAST.CDS.2098

16. Lactoylglutathione Lyase (LGTHL), EC 4.4.1.5
   Reduced glutathione + methylglyoxal → (R)-S-lactoylglutathionate(1-)  (cytosol)
   Genes: Bacillus_velezensis_UCMB5036__.RAST.CDS.511